KBase model GCF_000835165.1: Nicotinate and nicotinamide metabolism
Organism: Corynebacterium marinum DSM 44953
12 reactions and 12 genes.
The model file names no subsystems; reactions are grouped by the subsystem or pathway that their identifiers have in BiGG, VMH, KEGG or MetaCyc, so a group may be only a fragment of its pathway.

1. Nicotinamide ribonucleotide phosphohydrolase, EC 3.1.3.5
   H2O + Nicotinamide ribonucleotide -> Phosphate + N-Ribosylnicotinamide  (cytosol)
   Genes: B840_RS06860 and B840_RS04050 and B840_RS10485

2. N-Ribosylnicotinamide:orthophosphate ribosyltransferase, EC 2.4.2.1
   Phosphate + N-Ribosylnicotinamide <-> H+ + Nicotinamide + Ribose 1-phosphate  (cytosol)
   Genes: B840_RS07835

3. Nicotinamide amidohydrolase, EC 3.5.1.19, 3.5.1.4
   H2O + Nicotinamide -> NH3 + Niacin  (cytosol)
   Genes: B840_RS09995

4. Nicotinate D-ribonucleoside:orthophosphate ribosyltransferase, EC 2.4.2.1
   Phosphate + Nicotinate D-ribonucleoside <-> H+ + Niacin + Ribose 1-phosphate  (cytosol)
   Genes: B840_RS07835

5. Nicotinate D-ribonucleotide:diphosphate phosphoribosyltransferase, EC 2.4.2.11
   PPi + Nicotinate ribonucleotide <-> PRPP + Niacin  (cytosol)
   Genes: B840_RS10135

6. Nicotinate-nucleotide:pyrophosphate phosphoribosyltransferase (carboxylating), EC 2.4.2.19
   H+ + PRPP + Quinolinate -> CO2 + PPi + Nicotinate ribonucleotide  (cytosol)
   Genes: B840_RS08040

7. Nicotinate D-ribonucleotide phosphohydrolase, EC 3.1.3.5
   H2O + Nicotinate ribonucleotide -> Phosphate + Nicotinate D-ribonucleoside  (cytosol)
   Genes: B840_RS06860 and B840_RS04050 and B840_RS10485

8. ATP:nicotinamide-nucleotide adenylyltransferase, EC 2.7.7.1, 2.7.7.18
   ATP + Nicotinate ribonucleotide <-> PPi + Deamido-NAD  (cytosol)
   Genes: B840_RS09325

9. deamido-NAD+:ammonia ligase (AMP-forming), EC 6.3.1.5, 6.3.5.1
   ATP + NH3 + Deamido-NAD -> NAD + PPi + AMP + 2 H+  (cytosol)
   Genes: B840_RS10190

10. ATP:NAD+ 2'-phosphotransferase, EC 2.7.1.23
   ATP + NAD <-> NADP + ADP + H+  (cytosol)
   Genes: B840_RS05810

11. L-aspartate:oxygen oxidoreductase, EC 1.4.3.16
   O2 + L-Aspartate -> H2O2 + H+ + Iminoaspartate  (cytosol)
   Genes: B840_RS02135

12. glycerone phosphate:iminosuccinate alkyltransferase (cyclizing), EC 2.5.1.72
   Glycerone-phosphate + Iminoaspartate -> 2 H2O + Phosphate + Quinolinate  (cytosol)
   Genes: B840_RS03750

Genes: B840_RS03750, B840_RS06860, B840_RS04050, B840_RS10485, B840_RS08040, B840_RS09995, B840_RS09325, B840_RS07835, B840_RS10135, B840_RS05810, B840_RS02135, B840_RS10190